Pathway: Thiamine metabolism - Clostridioides difficile CD196
KEGG pathway cdc00730
Organism: Clostridioides difficile CD196 (Prokaryotes > Bacteria > Clostridia > Clostridioides)
Derived from the reference map by orthology, which does not show that the pathway is active here.
Class: Metabolism > Metabolism of cofactors and vitamins

Thiamine salvage pathway, HMP/HET => TMP (module M00899, complete in this genome)
Step 1: 5-(2-Hydroxyethyl)-4-methylthiazole => 4-Methyl-5-(2-phosphooxyethyl)thiazole. ATP + 5-(2-Hydroxyethyl)-4-methylthiazole <=> ADP + 4-Methyl-5-(2-phosphooxyethyl)thiazole (R04448, EC 2.7.1.50). Catalysed by hydroxyethylthiazole kinase: thiK (CD196_1523).
Step 2: New starting compound: 4-Amino-5-hydroxymethyl-2-methylpyrimidine => 4-Amino-2-methyl-5-(phosphooxymethyl)pyrimidine. ATP + 4-Amino-5-hydroxymethyl-2-methylpyrimidine <=> ADP + 4-Amino-2-methyl-5-(phosphooxymethyl)pyrimidine (R03471, EC 2.7.1.49). Catalysed by hydroxymethylpyrimidine/phosphomethylpyrimidine kinase: thiD (CD196_1522).
Step 3: 4-Amino-2-methyl-5-(phosphooxymethyl)pyrimidine => 4-Amino-5-hydroxymethyl-2-methylpyrimidine diphosphate. ATP + 4-Amino-2-methyl-5-(phosphooxymethyl)pyrimidine <=> ADP + 4-Amino-5-hydroxymethyl-2-methylpyrimidine diphosphate (R04509, EC 2.7.4.7). Catalysed by hydroxymethylpyrimidine/phosphomethylpyrimidine kinase: thiD.
Step 4: 4-Amino-5-hydroxymethyl-2-methylpyrimidine diphosphate + 4-Methyl-5-(2-phosphooxyethyl)thiazole => Thiamin monophosphate. 4-Amino-5-hydroxymethyl-2-methylpyrimidine diphosphate + 4-Methyl-5-(2-phosphooxyethyl)thiazole <=> Diphosphate + Thiamin monophosphate (R03223, EC 2.5.1.3). Catalysed by thiamine-phosphate pyrophosphorylase: thiE1 (CD196_1524), thiE2 (CD196_1630).

Thiamine biosynthesis, prokaryotes, AIR (+ DXP/tyrosine) => TMP/TPP (module M00127, partly present)
Step 1: Sulfur-carrier protein => Adenylyl-[sulfur-carrier protein]. Sulfur-carrier protein + ATP <=> Adenylyl-[sulfur-carrier protein] + Diphosphate (R07459, EC 2.7.7.73). Catalysed by sulfur carrier protein ThiS adenylyltransferase: thiF (CD196_1627).
Step 2: Adenylyl-[sulfur-carrier protein] => Thiocarboxy-[sulfur-carrier protein]. [Enzyme]-S-sulfanylcysteine + Adenylyl-[sulfur-carrier protein] + Reduced acceptor <=> AMP + Thiocarboxy-[sulfur-carrier protein] + [Enzyme]-cysteine + Acceptor (R07461, EC 2.8.1.4). Catalysed by tRNA uracil 4-sulfurtransferase: thiI (CD196_0701).
Step 3: New starting compound: L-Tyrosine => Iminoglycine. L-Tyrosine + S-Adenosyl-L-methionine + Reduced acceptor <=> Iminoglycine + 4-Cresol + 5'-Deoxyadenosine + L-Methionine + Acceptor (R10246, EC 4.1.99.19). Catalysed by 2-iminoacetate synthase: thiH (CD196_1629), CD196_2019.
Step 4: 1-Deoxy-D-xylulose 5-phosphate + Iminoglycine + Thiocarboxy-[sulfur-carrier protein] => 2-[(2R,5Z)-2-Carboxy-4-methylthiazol-5(2H)-ylidene]ethyl phosphate. 1-Deoxy-D-xylulose 5-phosphate + Iminoglycine + Thiocarboxy-[sulfur-carrier protein] <=> 2-[(2R,5Z)-2-Carboxy-4-methylthiazol-5(2H)-ylidene]ethyl phosphate + Sulfur-carrier protein + 2 H2O (R10247, EC 2.8.1.10). Catalysed by thiazole synthase: thiG (CD196_1628).
Step 5: 2-[(2R,5Z)-2-Carboxy-4-methylthiazol-5(2H)-ylidene]ethyl phosphate => 2-(2-Carboxy-4-methylthiazol-5-yl)ethyl phosphate. Reaction R09977. No gene is listed for this step.
Step 6: New starting compound: Aminoimidazole ribotide => 4-Amino-2-methyl-5-(phosphooxymethyl)pyrimidine. Aminoimidazole ribotide + S-Adenosyl-L-methionine <=> 4-Amino-2-methyl-5-(phosphooxymethyl)pyrimidine + 5'-Deoxyadenosine + L-Methionine + Formate + CO (R03472, EC 4.1.99.17). Catalysed by phosphomethylpyrimidine synthase: thiC (CD196_1625), CD196_0058.
Step 7: 4-Amino-2-methyl-5-(phosphooxymethyl)pyrimidine => 4-Amino-5-hydroxymethyl-2-methylpyrimidine diphosphate. Reaction R04509 (thiD), as in step 3 of module M00899.
Step 8: 4-Amino-5-hydroxymethyl-2-methylpyrimidine diphosphate + 2-(2-Carboxy-4-methylthiazol-5-yl)ethyl phosphate => Thiamin monophosphate. 4-Amino-5-hydroxymethyl-2-methylpyrimidine diphosphate + 2-(2-Carboxy-4-methylthiazol-5-yl)ethyl phosphate <=> Thiamin monophosphate + Diphosphate + CO2 (R10712, EC 2.5.1.3). Catalysed by thiamine-phosphate pyrophosphorylase: thiE1, thiE2.
Step 9: Thiamin monophosphate => Thiamin diphosphate. Reaction R00617. No gene is listed for this step.

Further reactions
* Thiamin monophosphate => Thiamine. Thiamin monophosphate + H2O <=> Thiamine + Orthophosphate (R02135, EC 3.1.3.100). Catalysed by ribosome biogenesis GTPase / thiamine phosphate phosphatase: CD196_2415, CD196_3166.
* Thiamine => Thiamin diphosphate. ATP + Thiamine <=> AMP + Thiamin diphosphate (R00619, EC 2.7.6.2). Catalysed by thiamine pyrophosphokinase: CD196_2413.
* Thiamin diphosphate => Thiamin monophosphate. Thiamin diphosphate + H2O <=> Thiamin monophosphate + Orthophosphate (R00615, EC 3.6.1.-). Catalysed by ribosome biogenesis GTPase / thiamine phosphate phosphatase: CD196_2415, CD196_3166.
* Thiamin diphosphate => Thiamin triphosphate. Thiamin diphosphate + ADP <=> Thiamin triphosphate + AMP (R11319, EC 2.7.4.3). Catalysed by adenylate kinase: adk (CD196_0100).
* D-Glyceraldehyde 3-phosphate + Pyruvate => 1-Deoxy-D-xylulose 5-phosphate. Pyruvate + D-Glyceraldehyde 3-phosphate <=> 1-Deoxy-D-xylulose 5-phosphate + CO2 (R05636, EC 2.2.1.7). Catalysed by 1-deoxy-D-xylulose-5-phosphate synthase: dxs (CD196_1067).
* [Enzyme]-cysteine + L-Cysteine => [Enzyme]-S-sulfanylcysteine. [Enzyme]-cysteine + L-Cysteine <=> [Enzyme]-S-sulfanylcysteine + L-Alanine (R07460, EC 2.8.1.7). Catalysed by cysteine desulfurase: iscS1 (CD196_0700), iscS2 (CD196_1141).

Modules complete in this genome
* Thiamine salvage pathway, HMP/HET => TMP (M00899)
